# Sulfur metabolism - Providencia stuartii ATCC 33672
KEGG pathway psx00920
Organism: Providencia stuartii ATCC 33672 (Prokaryotes > Bacteria > Enterobacteria > Providencia)
Genes are placed on KEGG's reference pathway by orthology. The organism may not use every step.
Class: Metabolism > Energy metabolism

Sulfur is an essential element for life and the metabolism of organic sulfur compounds plays an important role in the global sulfur cycle. Sulfur occurs in various oxidation states ranging from +6 in sulfate to -2 in sulfide (H2S). Sulfate reduction can occur in both an energy consuming assimilatory pathway and an energy producing dissimilatory pathway. The assimilatory pathway, which is found in a wide range of organisms, produces reduced sulfur compounds for the biosynthesis of S-containing amino acids and does not lead to direct excretion of sulfide. In the dissimilatory pathway, which is restricted to obligatory anaerobic bacterial and archaeal lineages, sulfate (or sulfur) is the terminal electron acceptor of the respiratory chain producing large quantities of inorganic sulfide. Both pathways start from the activation of sulfate by reaction with ATP to form adenylyl sulfate (APS). In the assimilatory pathway APS is converted to 3'-phosphoadenylyl sulfate (PAPS) and then reduced to sulfite, and sulfite is further reduced to sulfide by the assimilatory sulfite reductase. In the dissimilatory pathway APS is directly reduced to sulfite, and sulfite is further reduced to sulfide by the dissimilatory sulfite reductase. The capacity for oxidation of sulfur is quite widespread among bacteria and archaea, comprising phototrophs and chemolithoautotrophs. The SOX (sulfur-oxidation) system is a well-known sulfur oxidation pathway and is found in both photosynthetic and non-photosynthetic sulfur-oxidizing bacteria. Green sulfur bacteria and purple sulfur bacteria carry out anoxygenic photosynthesis with reduced sulfur compounds such as sulfide and elemental sulfur, as well as thiosulfate (in some species with the SOX system), as the electron donor for photoautotrophic growth. In some chemolithoautotrophic sulfur oxidizers (such as Thiobacillus denitrificans), it has been suggested that dissimilatory sulfur reduction enzymes operate in the reverse direction, forming a sulfur oxidation pathway from sulfite to APS and then to sulfate.

Assimilatory sulfate reduction, sulfate => H2S (module M00176, complete in this genome):
1. Sulfate <=> Adenylyl sulfate. ATP + Sulfate <=> Diphosphate + Adenylyl sulfate (R00529, EC 2.7.7.4). Catalysed by sulfate adenylyltransferase subunit 1: cysN (DR96_234); sulfate adenylyltransferase subunit 2: cysD (DR96_235).
2. Adenylyl sulfate => 3'-Phosphoadenylyl sulfate. ATP + Adenylyl sulfate <=> ADP + 3'-Phosphoadenylyl sulfate (R00509, EC 2.7.1.25). Catalysed by adenylylsulfate kinase: cysC (DR96_233).
3. 3'-Phosphoadenylyl sulfate => Sulfite. Thioredoxin + 3'-Phosphoadenylyl sulfate <=> Thioredoxin disulfide + Sulfite + Adenosine 3',5'-bisphosphate (R02021, EC 1.8.4.8). Catalysed by phosphoadenosine phosphosulfate reductase: cysH (DR96_242).
4. Sulfite <=> Hydrogen sulfide. Hydrogen sulfide + 3 NADP+ + 3 H2O <=> Sulfite + 3 NADPH + 3 H+ (R00858, EC 1.8.1.2). Catalysed by sulfite reductase (NADPH) flavoprotein alpha-component: DR96_244; sulfite reductase (NADPH) hemoprotein beta-component: cysI (DR96_243).

Cysteine biosynthesis, serine => cysteine (module M00021, complete in this genome):
1. L-Serine => O-Acetyl-L-serine. L-Serine + Acetyl-CoA <=> O-Acetyl-L-serine + CoA (R00586, EC 2.3.1.30). Catalysed by serine O-acetyltransferase: cysE (DR96_1024).
2. O-Acetyl-L-serine + Hydrogen sulfide => L-Cysteine. O-Acetyl-L-serine + Hydrogen sulfide <=> L-Cysteine + Acetate (R00897, EC 2.5.1.47). Catalysed by cysteine synthase: cysK (DR96_3740).

Further reactions:
- 3'-Phosphoadenylyl sulfate => Adenylyl sulfate. 3'-Phosphoadenylyl sulfate + H2O <=> Adenylyl sulfate + Orthophosphate (R00508, EC 3.1.3.7). Catalysed by 3'(2'), 5'-bisphosphate nucleotidase: cysQ (DR96_778).
- O-Succinyl-L-homoserine + Hydrogen sulfide => Succinate + L-Homocysteine. O-Succinyl-L-homoserine + Hydrogen sulfide <=> L-Homocysteine + Succinate (R01288, EC 2.5.1.48). Catalysed by cystathionine gamma-synthase: metB (DR96_956).
- Hydrogen sulfide => Polysulfide. n Hydrogen sulfide + n Quinone <=> Polysulfide + n Hydroquinone (R10152, EC 1.8.5.4). Catalysed by sulfide:quinone oxidoreductase: DR96_250.
- Dimethyl sulfoxide => Dimethyl sulfide. Dimethyl sulfide + Menaquinone + H2O <=> Dimethyl sulfoxide + Menaquinol (R09501, EC 1.8.5.3). Catalysed by anaerobic dimethyl sulfoxide reductase subunit A: dmsA (DR96_611); anaerobic dimethyl sulfoxide reductase subunit B: dmsB (DR96_3557), dmsB (DR96_610); anaerobic dimethyl sulfoxide reductase subunit C: DR96_3558, DR96_609.
- Thiosulfate => Sulfite. Thiosulfate + Cyanide ion <=> Sulfite + Thiocyanate (R01931, EC 2.8.1.1). Catalysed by thiosulfate/3-mercaptopyruvate sulfurtransferase: DR96_2264; thiosulfate sulfurtransferase: glpE (DR96_1329).
- Tetrathionate => Thiosulfate. Tetrathionate + 2 e- <=> 2 Thiosulfate (R10150). Catalysed by tetrathionate reductase subunit A: DR96_2508; tetrathionate reductase subunit B: DR96_2506; tetrathionate reductase subunit C: DR96_2507.
- L-Homoserine => O-Succinyl-L-homoserine. Succinyl-CoA + L-Homoserine <=> CoA + O-Succinyl-L-homoserine (R01777, EC 2.3.1.46). Catalysed by homoserine O-succinyltransferase/O-acetyltransferase: metA (DR96_1486).
- Alkanesulfonate => Sulfite. Alkanesulfonate + Reduced FMN + Oxygen <=> Aldehyde + FMN + Sulfite + H2O (R07210, EC 1.14.14.5). Catalysed by FMN reductase: ssuE (DR96_3468); alkanesulfonate monooxygenase: ssuD (DR96_3465).
- Methanesulfonic acid => Sulfite. Methanesulfonic acid + Reduced FMN + Oxygen <=> FMN + Sulfite + H2O + Formaldehyde (R10206, EC 1.14.14.34, 1.14.14.5). Catalysed by FMN reductase: ssuE; alkanesulfonate monooxygenase: ssuD.

Other genes on the map:
- cysP (DR96_3748): thiosulfate-binding protein [K02048]
- sbp (DR96_994): sulfate-binding protein [K23163]
- modB (DR96_3747): molybdate ABC transporter, permease protein [K02046]
- cysW (DR96_3746): sulfate ABC transporter, permease protein CysW [K02047]
- cysA (DR96_3745): sulfate ABC transporter, ATP-binding family protein [K02045; EC 7.3.2.3]
- DR96_3464: ABC transporter, substrate-binding , aliphatic sulfonates family protein [K15553]
- DR96_3467: putative aliphatic sulfonates transport permease protein ssuC [K15554]
- ssuB (DR96_3466): aliphatic sulfonates import ATP-binding protein SsuB [K15555; EC 7.6.2.14]

Modules complete in this genome:
- Cysteine biosynthesis, serine => cysteine (M00021)
- Assimilatory sulfate reduction, sulfate => H2S (M00176)
